Glutathione metabolism in Klebsiella sp. 1_1_55
Subsystem of AGORA 1.03 Klebsiella sp. 1_1_55, a genome-scale metabolic model of Klebsiella sp. 1_1_55. It holds 8 reactions and 14 genes.

1. (5-Glutamyl)-peptide:amino-acid 5-glutamyltransferase
   L-3-Cyanoalanine + L-glutamate(1-) + proton <-> gamma-Glutamyl-beta-cyanoalanine + Water  (cytosol)
   Genes: (469608.3.peg.1116 and 469608.3.peg.1117) or 469608.3.peg.3794

2. (5-Glutamyl)-peptide:amino-acid 5-glutamyltransferase
   L-3-Cyanoalanine + L-glutamate(1-) + 2 proton -> gamma-Glutamyl-3-aminopropiononitrile + carbon dioxide + Water  (cytosol)
   Genes: (469608.3.peg.1116 and 469608.3.peg.1117) or 469608.3.peg.3794

3. Alanyl Aminopeptidase (Cys-Gly), EC 3.4.11.1, 3.4.11.2, 3.4.11.23
   L-cysteinylglycine + Water -> L-cysteine + Glycine  (cytosol)
   Genes: 469608.3.peg.1208 or 469608.3.peg.1954 or 469608.3.peg.1954 or 469608.3.peg.2055 or 469608.3.peg.2146 or 469608.3.peg.3984 or 469608.3.peg.4285 or 469608.3.peg.53

4. Gamma-Glutamylcysteine Synthetase, EC 6.3.2.2
   ATP + L-cysteine + L-glutamate(1-) -> ADP + gamma-L-Glutamyl-L-cysteine + proton + hydrogenphosphate  (cytosol)
   Genes: 469608.3.peg.2787

5. Glutathione Synthetase, EC 6.3.2.3
   ATP + gamma-L-Glutamyl-L-cysteine + Glycine -> ADP + Reduced glutathione + proton + hydrogenphosphate  (cytosol)
   Genes: 469608.3.peg.3296

6. Glutathione Peroxidase
   2 Reduced glutathione + Hydrogen peroxide -> Oxidized glutathione + 2 Water  (cytosol)
   Genes: 469608.3.peg.521

7. glutathione disulfide reductase
   2 Reduced glutathione + Nicotinamide adenine dinucleotide phosphate <-> Oxidized glutathione + proton + Nicotinamide adenine dinucleotide phosphate - reduced  (cytosol)
   Genes: 469608.3.peg.3727

8. Gamma-glutamyltransferase
   L-cysteinylglycine + L-glutamate(1-) -> Reduced glutathione + Water  (cytosol)
   Genes: (469608.3.peg.1116 and 469608.3.peg.1117) or 469608.3.peg.3794